# Cardiolipin Biosynthesis CL(8:0/i-12:0/18:2(9Z,11Z)/i-21:0) (SMP0428834)

Organism: Mus musculus
Category: Metabolite Pathway / Metabolic

## Description
Cardiolipin (CL) is an important component of the inner mitochondrial membrane where it constitutes about 20% of the total lipid composition. It is essential for the optimal function of numerous enzymes that are involved in mitochondrial energy metabolism (Wikipedia). Cardiolipin biosynthesis occurs mainly in the mitochondria, but there also exists an alternative synthesis route for CDP-diacylglycerol that takes place in the endoplasmic reticulum. This second route may supplement this pathway. All membrane-localized enzymes are coloured dark green in the image. First, dihydroxyacetone phosphate (or glycerone phosphate) from glycolysis is used by the cytosolic enzyme glycerol-3-phosphate dehydrogenase [NAD(+)] to synthesize sn-glycerol 3-phosphate. Second, the mitochondrial outer membrane enzyme glycerol-3-phosphate acyltransferase esterifies an acyl-group to the sn-1 position of sn-glycerol 3-phosphate to form 1-acyl-sn-glycerol 3-phosphate (lysophosphatidic acid or LPA). Third, the enzyme 1-acyl-sn-glycerol-3-phosphate acyltransferase converts LPA into phosphatidic acid (PA or 1,2-diacyl-sn-glycerol 3-phosphate) by esterifying an acyl-group to the sn-2 position of the glycerol backbone. PA is then transferred to the inner mitochondrial membrane to continue cardiolipin synthesis. Fourth, magnesium-dependent phosphatidate cytidylyltransferase catalyzes the conversion of PA into CDP-diacylglycerol. Fifth, CDP-diacylglycerol--glycerol-3-phosphate 3-phosphatidyltransferase synthesizes phosphatidylglycerophosphate (PGP). Sixth, phosphatidylglycerophosphatase and protein-tyrosine phosphatase dephosphorylates PGP to form phosphatidylglycerol (PG). Last, cardiolipin synthase catalyzes the synthesis of cardiolipin by transferring a phosphatidyl group from a second CDP-diacylglycerol to PG. It requires a divalent metal cation cofactor.

## References
PMID 3027100, PMID 3755721, PMID 3015943, PMID 1721057, PMID 16682971, PMID 16141072